Pathway: Sulfur relay system - Chlamydia trachomatis L2/434/Bu(i)
KEGG pathway ctli04122
Organism: Chlamydia trachomatis L2/434/Bu(i) (Prokaryotes > Bacteria > Chlamydiota > Chlamydia)
Projected from a reference pathway through KEGG orthologs, so not all of it need apply to this organism.
Only part of this genome's gene assignments is listed here.
Class: Genetic Information Processing > Folding, sorting and degradation

Genes
* CTLINITIAL_02815: thiouridylase [K00566; EC 2.8.1.13]
* CTLINITIAL_00480: aminotransferase [K04487; EC 2.8.1.7]
* CTLINITIAL_02670: cysteine desulfurase [K04487; EC 2.8.1.7]
